One subsystem of EDA (YiannisVasilas/Project), a genome-scale metabolic model of an organism or community that the file does not name: 5 reactions and 13 genes.
The model file names no subsystems; reactions are grouped by the subsystem or pathway that their identifiers have in BiGG, VMH, KEGG or MetaCyc, so a group may be only a fragment of its pathway.

1. UDP-N-acetylglucosamine acyltransferase, EC 2.3.1.129
   (3R)-3-Hydroxytetradecanoyl-[acyl-carrierprotein] + UDP-N-acetyl-D-glucosamine <-> Acyl-carrierprotein + H + UDP-3-O-(3-hydroxytetradecanoyl)-N-acetylglucosamine  (cytosol)
   Genes: 128_35 or 111_10 or 111_240 or 113_143 or 111_221

2. putative lipid A biosynthesis lauroyl acyltransferase, EC 2.3.1.241
   Dodecanoyl-[acyl-carrierprotein] + Di[3-deoxy-D-manno-octulosonyl]-lipidIV(A) <-> Acyl-carrierprotein + H + Lauroyl-KDO2-lipidIV(A)  (cytosol)

3. tetraacyldisaccharide 4'-kinase, EC 2.7.1.130
   ATP + H + 2,3,2',3'-Tetrakis(3-hydroxytetradecanoyl)-D-glucosaminyl-1,6-beta- <-> ADP + 2,3,2'3'-Tetrakis(3-hydroxytetradecanoyl)-D-glucosaminyl-1,6-beta-D-  (cytosol)
   Genes: 110_19 or 91_1 or 113_96 or 61_5 or 97_3 or 61_6 or 142_4

4. 2-dehydro-3-deoxyphosphooctonate aldolase, EC 2.5.1.55
   D-Arabinose5-phosphate + H2O + Phosphoenolpyruvate -> 3-Deoxy-D-manno-octulosonate8-phosphate + Orthophosphate  (cytosol)
   Genes: 45_6

5. 3-deoxy-manno-octulosonate-8-phosphatase, EC 3.1.3.45
   H2O + 3-Deoxy-D-manno-octulosonate8-phosphate -> 3-Deoxy-D-manno-octulosonate + Orthophosphate  (cytosol)

Genes: 128_35, 111_10, 111_240, 113_143, 111_221, 110_19, 91_1, 113_96, 61_5, 97_3, 61_6, 142_4, 45_6

Subsystem: Lipopolysaccharide Biosynthesis / Recycling